One subsystem of iML1515 (jclachance/BOFdat), a genome-scale metabolic model of Escherichia coli str. K-12 substr. MG1655: 118 reactions and 86 genes.

- 2 O2 + Hydrogen sulfide → 2 H+ + Sulfate in the cytosol. Hydrogen sulfide oxidation, no gene assigned.
- O2 [periplasm] ⇌ O2 [cytosol]. o2 transport via diffusion (periplasm), spontaneous (no gene).
- Sulfate [periplasm] + ATP [cytosol] + H2O [cytosol] → Sulfate [cytosol] + H+ [cytosol] + ADP [cytosol] + Phosphate [cytosol]. sulfate transport via ABC system (periplasm) (EC 3.6.3.25), encoded by (cysW [b2423] and cysU [b2424] and cysA [b2422] and cysP [b2425]) or (modB [b0764] and modC [b0765] and modA [b0763]) or (cysA [b2422] and cysW [b2423] and cysU [b2424] and sbp [b3917]).
- H2O [cytosol] + ATP [cytosol] + Thiosulfate [periplasm] → H+ [cytosol] + ADP [cytosol] + Phosphate [cytosol] + Thiosulfate [cytosol]. thiosulfate transport via ABC system (periplasm) (EC 3.6.3.25), encoded by (cysW [b2423] and cysA [b2422] and cysU [b2424] and sbp [b3917]) or (cysA [b2422] and cysP [b2425] and cysU [b2424] and cysW [b2423]).
- Isethionic acid + O2 + Reduced FMN → Sulfite + H2O + FMN + H+ + Glycolaldehyde in the cytosol. FMNH2-dependent monooxygenase (EC 1.14.14.5), encoded by ssuD [b0935].
- ATP [cytosol] + H2O [cytosol] + ferroxamine [periplasm] → ferroxamine [cytosol] + H+ [cytosol] + ADP [cytosol] + Phosphate [cytosol]. ferroxamine transport via ABC system (periplasm), encoded by fhuD [b0152] and fhuB [b0153] and fhuC [b0151].
- 2 ferroxamine + Flavin adenine dinucleotide reduced → 2 Fe2+ + 2 H+ + 2 ferroxamine minus Fe(3) + Flavin adenine dinucleotide oxidized in the cytosol. ferroxamine reductase, encoded by fhuF [b4367].
- Fe2+ [cytosol] + H+ [periplasm] → Fe2+ [periplasm] + H+ [cytosol]. iron (Fe+2) transport out via proton antiport (periplasm), encoded by fieF [b3915].
- H2O [cytosol] + Fe2+ [periplasm] + ATP [cytosol] → Fe2+ [cytosol] + H+ [cytosol] + ADP [cytosol] + Phosphate [cytosol]. iron (II) transport via ABC system (periplasm), encoded by feoB [b3409].
- 4 Fe2+ + O2 + 4 H+ → 2 H2O + 4 Fe3+ in the periplasm. ferroxidase (EC 1.16.3.1), encoded by cueO [b0123] or bfr [b3336].
- H2O [cytosol] + ATP [cytosol] + Fe3+ [periplasm] → Fe3+ [cytosol] + H+ [cytosol] + ADP [cytosol] + Phosphate [cytosol]. iron (III) transport via ABC system (periplasm to cytoplasm) (EC 3.6.3.30), no gene assigned.
- Fe2+ [periplasm] + H+ [periplasm] → Fe2+ [cytosol] + H+ [cytosol]. iron (II) transport in via proton symport (periplasm), encoded by mntH [b2392].
- Fe2+ [periplasm] → Fe2+ [cytosol]. iron (+2) transport in via permease (no H+), encoded by zupT [b3040].
- ferroxamine minus Fe(3) [cytosol] + H+ [periplasm] → ferroxamine minus Fe(3) [periplasm] + H+ [cytosol]. ferroxamine (minus Fe3) secretion (to periplasm), no gene assigned.
- ferroxamine minus Fe(3) [periplasm] + H+ [periplasm] → ferroxamine minus Fe(3) [extracellular space] + H+ [cytosol]. ferroxamine (minus Fe3) secretion (to extracellular), no gene assigned.
- ferroxamine minus Fe(3) + Fe3+ → ferroxamine in the extracellular space. ferroxamine Fe3-loading reaction (spontaneous), spontaneous (no gene).
- 2 ferroxamine + Reduced FMN → 2 Fe2+ + FMN + 2 H+ + 2 ferroxamine minus Fe(3) in the cytosol. ferroxamine reductase, encoded by fhuF [b4367].
- Reduced riboflavin + 2 ferroxamine → 2 Fe2+ + 2 H+ + 2 ferroxamine minus Fe(3) + Riboflavin in the cytosol. ferroxamine reductase, encoded by fhuF [b4367].
- H2O [cytosol] + ATP [cytosol] + Fe-enterobactin [periplasm] → H+ [cytosol] + ADP [cytosol] + Phosphate [cytosol] + Fe-enterobactin [cytosol]. Fe-enterobactin transport via ABC system (periplasm) (EC 3.6.3.34), encoded by fepG [b0589] and fepB [b0592] and fepD [b0590] and fepC [b0588].
- Flavin adenine dinucleotide reduced + 2 Fe-enterobactin → 2 Fe2+ + 2 H+ + Flavin adenine dinucleotide oxidized + 2 Enterochelin in the cytosol. Fe-enterobactin reduction (Fe(III)-unloading), no gene assigned.
- 3 H2O + Enterochelin → 3 H+ + 3 2,3-dihydroxybenzoylserine in the cytosol. Enterochelin Esterase (EC 3.1.1), encoded by fes [b0585].
- Reduced riboflavin + 2 Fe-enterobactin → 2 Fe2+ + 2 H+ + 2 Enterochelin + Riboflavin in the cytosol. Fe-enterobactin reduction (Fe(III)-unloading), no gene assigned.
- Reduced FMN + 2 Fe-enterobactin → 2 Fe2+ + FMN + 2 H+ + 2 Enterochelin in the cytosol. Fe-enterobactin reduction (Fe(III)-unloading), no gene assigned.
- H2O + Fe-enterobactin → ferric (2,3-dihydroxybenzoylserine)3 in the cytosol. Enterochelin Esterase (Fe containing), encoded by fes [b0585].
- Nicotinamide adenine dinucleotide phosphate - reduced + 2 ferric (2,3-dihydroxybenzoylserine)3 → Nicotinamide adenine dinucleotide phosphate + 2 Fe2+ + 3 H+ + 2 (2,3-dihydroxybenzoylserine)3 in the cytosol. Fe(III)-(2,3-dihydroxybenzoylserine)3 reductase via NADPH, encoded by nfeF [b3070].
- Nicotinamide adenine dinucleotide phosphate - reduced + 2 Fe-enterobactin → Nicotinamide adenine dinucleotide phosphate + 2 Fe2+ + H+ + 2 Enterochelin in the cytosol. Fe-enterobactin reduction via nadph, encoded by nfeF [b3070].
- H2O [cytosol] + ATP [cytosol] + Ferrichrome [periplasm] → Ferrichrome [cytosol] + H+ [cytosol] + ADP [cytosol] + Phosphate [cytosol]. ferrichrome transport via ABC system (periplasm) (EC 3.6.3.34), encoded by fhuB [b0153] and fhuD [b0152] and fhuC [b0151].
- Reduced riboflavin + 2 Ferrichrome → 2 Fe2+ + 2 Ferrichrome minus Fe(III) + Riboflavin + 2 H+ in the cytosol. Ferrichrome reductase, no gene assigned.
- H+ [periplasm] + Ferrichrome minus Fe(III) [cytosol] → Ferrichrome minus Fe(III) [periplasm] + H+ [cytosol]. ferrichrome (minus Fe) secretion (to periplasm), no gene assigned.
- Ferrichrome minus Fe(III) [periplasm] + H+ [periplasm] → Ferrichrome minus Fe(III) [extracellular space] + H+ [cytosol]. ferrichrome (minus Fe) secretion (to extracellular), no gene assigned.
- Ferrichrome minus Fe(III) + Fe3+ → Ferrichrome in the extracellular space. ferrichrome Fe(III)-loading reaction (spontaneous), spontaneous (no gene).
- 2 Ferrichrome + Flavin adenine dinucleotide reduced → 2 Fe2+ + 2 H+ + Flavin adenine dinucleotide oxidized + 2 Ferrichrome minus Fe(III) in the cytosol. Ferrichrome reductase, no gene assigned.
- 2 Ferrichrome + Reduced FMN → 2 Fe2+ + FMN + 2 Ferrichrome minus Fe(III) + 2 H+ in the cytosol. Ferrichrome reductase, no gene assigned.
- H2O [cytosol] + ATP [cytosol] + Fe(III)dicitrate [periplasm] → 2 Citrate [cytosol] + Fe3+ [cytosol] + H+ [cytosol] + ADP [cytosol] + Phosphate [cytosol]. iron transport from ferric-dicitrate via ABC system (periplasm), encoded by fecE [b4287] and fecD [b4288] and fecC [b4289] and fecB [b4290].
- O2 + ethanesulfonate + Reduced FMN → Sulfite + Acetaldehyde + H2O + FMN + H+ in the cytosol. FMNH2-dependent monooxygenase (ethanesulfonate), encoded by ssuD [b0935].
- O2 + butanesulfonate + Reduced FMN → Sulfite + Butanal + H2O + FMN + H+ in the cytosol. FMNH2-dependent monooxygenase (butanesulfonate) (EC 1.14.14.5), encoded by ssuD [b0935].
- Enterochelin [periplasm] + H+ [periplasm] → Enterochelin [extracellular space] + H+ [cytosol]. enterochelin transport (secretion periplasm), encoded by tolC [b3035].
- Enterochelin + Fe3+ → Fe-enterobactin in the extracellular space. enterobactin Fe(III) binding (spontaneous), spontaneous (no gene).
- sulfoacetate + O2 + Reduced FMN → Sulfite + H2O + Glyoxylate + H+ + FMN in the cytosol. FMNH2-dependent monooxygenase (sulfoacetate), encoded by ssuD [b0935].
- Hydrogen cyanide + Thiosulfate → Sulfite + Thiocyanate + H+ in the periplasm. Cyanide sulfurtransferase (periplasmic) (EC 2.8.1.1), encoded by pspE [b1308].
- H2O [cytosol] + ATP [cytosol] + Cu+ [cytosol] → H+ [cytosol] + ADP [cytosol] + Phosphate [cytosol] + Cu+ [periplasm]. Copper (Cu +1) ABC transporter (periplasm) (EC 3.6.3.54), encoded by copA [b0484].
- O2 + 4 H+ + 4 Cu+ → 2 H2O + 4 Cu2+ in the periplasm. Cuprous Oxidase (Cu+1) (EC 1.16.3), encoded by cueO [b0123].
- Cu2+ [periplasm] → Cu2+ [cytosol]. copper transport in via permease (no H+), encoded by zupT [b3040].
- Cu2+ [cytosol] + H2O [cytosol] + ATP [cytosol] → Cu2+ [periplasm] + H+ [cytosol] + ADP [cytosol] + Phosphate [cytosol]. Copper (Cu+2) ABC transporter (periplasm) (EC 3.6.3, 3.6.3.4), encoded by zntA [b3469].
- H2O [cytosol] + ATP [cytosol] + Hg2+ [cytosol] → Hg2+ [periplasm] + H+ [cytosol] + ADP [cytosol] + Phosphate [cytosol]. Mercury (Hg+2) ABC transporter (periplasm), encoded by zntA [b3469].
- Nitric oxide [periplasm] ⇌ Nitric oxide [cytosol]. NO transport (diffusion), spontaneous (no gene).
- Nitrous oxide [periplasm] ⇌ Nitrous oxide [cytosol]. nitrious oxide transport (diffusion), spontaneous (no gene).
- O2 + methanesulfonate + Reduced FMN → Sulfite + H2O + Formaldehyde + FMN + H+ in the cytosol. FMNH2-dependent monooxygenase (methanesulfonate) (EC 1.14.14.34, 1.14.14.5, 1.14.14.), encoded by ssuD [b0935].
- 2 Aerobactin + Flavin adenine dinucleotide reduced → 2 Fe2+ + 2 aerobactin minus Fe3 + 2 H+ + Flavin adenine dinucleotide oxidized in the cytosol. aerobactin reductase, no gene assigned.
- H+ [periplasm] + aerobactin minus Fe3 [cytosol] → H+ [cytosol] + aerobactin minus Fe3 [periplasm]. aerobactin secretion (to periplasm), no gene assigned.
- 2 Aerobactin + Reduced FMN → 2 Fe2+ + 2 aerobactin minus Fe3 + FMN + 2 H+ in the cytosol. aerobactin reductase, no gene assigned.
- Reduced riboflavin + 2 Aerobactin → 2 Fe2+ + 2 aerobactin minus Fe3 + 2 H+ + Riboflavin in the cytosol. aerobactin reductase, no gene assigned.
- aerobactin minus Fe3 + Fe3+ → Aerobactin in the extracellular space. aerobactin Fe-loading reaction (spontaneous), spontaneous (no gene).
- H+ [extracellular space] + silver [cytosol] → silver [extracellular space] + H+ [cytosol]. silver transport out via proton antiport, encoded by cusC [b0572] and cusB [b0574] and cusF [b0573] and cusA [b0575].
- 2 coprogen + Flavin adenine dinucleotide reduced → 2 Fe2+ + 2 H+ + 2 coprogen unloaded (no Fe(III)) + Flavin adenine dinucleotide oxidized in the cytosol. coprogen(Fe(III)) reductase, no gene assigned.
- coprogen unloaded (no Fe(III)) [cytosol] + H+ [periplasm] → coprogen unloaded (no Fe(III)) [periplasm] + H+ [cytosol]. coprogen unloaded secretion, no gene assigned.
- coprogen unloaded (no Fe(III)) [periplasm] + H+ [periplasm] → H+ [cytosol] + coprogen unloaded (no Fe(III)) [extracellular space]. coprogen unloaded secretion (extracellular), no gene assigned.
- coprogen unloaded (no Fe(III)) + Fe3+ → coprogen in the extracellular space. coprogen Fe-loading reaction (spontaneaous), spontaneous (no gene).
- 2 coprogen + Reduced FMN → 2 Fe2+ + FMN + 2 H+ + 2 coprogen unloaded (no Fe(III)) in the cytosol. coprogen(Fe(III)) reductase, no gene assigned.
- Reduced riboflavin + 2 coprogen → 2 Fe2+ + 2 H+ + 2 coprogen unloaded (no Fe(III)) + Riboflavin in the cytosol. coprogen(Fe(III)) reductase, no gene assigned.
- H2O [cytosol] + ATP [cytosol] + tungstate [periplasm] → tungstate [cytosol] + H+ [cytosol] + ADP [cytosol] + Phosphate [cytosol]. tungstate transport via ABC system (periplasm) (EC 3.6.3.55), encoded by modB [b0764] and modC [b0765] and modA [b0763].
- H2O [cytosol] + ATP [cytosol] + Molybdate [periplasm] → Molybdate [cytosol] + H+ [cytosol] + ADP [cytosol] + Phosphate [cytosol]. molybdate transport via ABC system (periplasm) (EC 3.6.3.29), encoded by (modB [b0764] and modC [b0765] and modA [b0763]) or (cysA [b2422] and cysW [b2423] and cysU [b2424] and sbp [b3917]) or (cysP [b2425] and cysA [b2422] and cysW [b2423] and cysU [b2424]).
- 2 Sodium [cytosol] + 3 H+ [periplasm] → 2 Sodium [periplasm] + 3 H+ [cytosol]. sodium proton antiporter (H:NA is 1.5) (periplasm), encoded by nhaB [b1186].
- Sodium [cytosol] + 2 H+ [periplasm] → Sodium [periplasm] + 2 H+ [cytosol]. sodium proton antiporter (H:NA is 2) (periplasm), encoded by nhaA [b0019].
- Ammonium [periplasm] ⇌ Ammonium [cytosol]. ammonia reversible transport (periplasm), encoded by amtB [b0451] (can also be spontaneous).
- H2O [cytosol] + ATP [cytosol] + Phosphate [periplasm] → H+ [cytosol] + ADP [cytosol] + 2 Phosphate [cytosol]. phosphate transport via ABC system (uptake, periplasm) (EC 3.6.3.27), encoded by pstB [b3725] and pstC [b3727] and pstS [b3728] and pstA [b3726].
- H2O [cytosol] + ATP [cytosol] + magnesium [periplasm] → H+ [cytosol] + ADP [cytosol] + Phosphate [cytosol] + magnesium [cytosol]. Magnesium (Mg+2) ABC transporter (ubtake, periplasm) (EC 3.6.3.2), encoded by mgtA [b4242].
- 2 H+ [cytosol] + magnesium [periplasm] ⇌ magnesium [cytosol] + 2 H+ [periplasm]. magnesium (Mg+2) transport in/out via proton antiport (periplasm), no gene assigned.
- Fe(III)hydroxamate [periplasm] + ATP [cytosol] + H2O [cytosol] → Fe(III)hydroxamate [cytosol] + H+ [cytosol] + ADP [cytosol] + Phosphate [cytosol]. ferric-dicitrate transport via ABC system (periplasm), encoded by fhuC [b0151] and fhuD [b0152] and fhuB [b0153].
- Reduced FMN + 2 Fe(III)hydroxamate → 2 Fe2+ + 2 Fe(III)hydoxamate, unloaded + FMN + 2 H+ in the cytosol. Fe(III)hydroxamate reductase, no gene assigned.
- Fe(III)hydoxamate, unloaded [cytosol] + H+ [periplasm] → Fe(III)hydoxamate, unloaded [periplasm] + H+ [cytosol]. Fe(III)hydroxamate unloaded secretion, no gene assigned.
- Fe(III)hydoxamate, unloaded [periplasm] + H+ [periplasm] → Fe(III)hydoxamate, unloaded [extracellular space] + H+ [cytosol]. Fe(III)hydroxamate unloaded secretion (extracellular), no gene assigned.
- Fe3+ + Fe(III)hydoxamate, unloaded → Fe(III)hydroxamate in the extracellular space. Fe(III) hydroxamate Fe-loading reaction (spontaneaous), spontaneous (no gene).
- Reduced riboflavin + 2 Fe(III)hydroxamate → 2 Fe2+ + 2 Fe(III)hydoxamate, unloaded + 2 H+ + Riboflavin in the cytosol. Fe(III)hydroxamate reductase, no gene assigned.
- 2 Fe(III)hydroxamate + Flavin adenine dinucleotide reduced → 2 Fe2+ + 2 Fe(III)hydoxamate, unloaded + 2 H+ + Flavin adenine dinucleotide oxidized in the cytosol. Fe(III)hydroxamate reductase, no gene assigned.
- sulfur dioxide [periplasm] ⇌ sulfur dioxide [cytosol]. SO2 transport via diffusion (periplasm), spontaneous (no gene).
- Sodium [cytosol] + H+ [periplasm] → Sodium [periplasm] + H+ [cytosol]. sodium transport out via proton antiport (cytoplasm to periplasm), encoded by mdfA [b0842] or chaA [b1216].
- Hg2+ [cytosol] + H+ [periplasm] → Hg2+ [periplasm] + H+ [cytosol]. mercury (Hg+2) transport out via proton antiport (periplasm), encoded by fieF [b3915].
- Sulfate [periplasm] + H+ [periplasm] → Sulfate [cytosol] + H+ [cytosol]. sulfate transport in via proton symport (periplasm to cytoplasm), encoded by cysZ [b2413].
- Sodium [periplasm] + Calcium [cytosol] ⇌ Sodium [cytosol] + Calcium [periplasm]. calcium / sodium antiporter (1:1), encoded by yrbG [b3196].
- H+ [periplasm] + Calcium [cytosol] → Calcium [periplasm] + H+ [cytosol]. calcium (Ca+2) transport out via proton antiport (periplasm), encoded by chaA [b1216].
- magnesium [periplasm] → magnesium [cytosol]. magnesium (+2) transport in via diffusion, encoded by corA [b3816].
- 2 Chloride [periplasm] + H+ [cytosol] → H+ [periplasm] + 2 Chloride [cytosol]. chloride transport out via proton antiport (2:1) (periplasm), encoded by clcA [b0155].
- H2O [cytosol] + ATP [cytosol] + Selenate [periplasm] → Selenate [cytosol] + H+ [cytosol] + ADP [cytosol] + Phosphate [cytosol]. selenatenate transport via ABC system (periplasm), encoded by (cysW [b2423] and cysA [b2422] and cysP [b2425] and cysU [b2424]) or (cysW [b2423] and cysA [b2422] and sbp [b3917] and cysU [b2424]).
- Menaquinol 8 + Selenate → H2O + selenite + Menaquinone 8 in the cytosol. selenate reductase, encoded by ynfG [b1589] and ynfH [b1590] and ynfF [b1588] and ynfE [b1587].
- 2 H+ + selenite + 4 Reduced glutathione → Selenodiglutathione + 3 H2O + Oxidized glutathione in the cytosol. selenate glutathione reductase, no gene assigned.
- Selenodiglutathione + Nicotinamide adenine dinucleotide phosphate - reduced + H+ → Nicotinamide adenine dinucleotide phosphate + Glutathiolselenolate + Reduced glutathione in the cytosol. selenate glutathione reductase II, no gene assigned.
- Glutathiolselenolate + Nicotinamide adenine dinucleotide phosphate - reduced → Selenide + Nicotinamide adenine dinucleotide phosphate + Reduced glutathione in the cytosol. selenate glutathione reductase III, no gene assigned.
- arsenate + 2 Reduced glutathione → arsenite + H2O + Oxidized glutathione in the cytosol. arsenate reductase (EC 1.20.4.1), encoded by grxB [b1064] and arsC [b3503].
- H2O [cytosol] + ATP [cytosol] + ferric (2,3-dihydroxybenzoylserine)3 [periplasm] → H+ [cytosol] + ADP [cytosol] + Phosphate [cytosol] + ferric (2,3-dihydroxybenzoylserine)3 [cytosol]. ferric (2,3-dihydroxybenzoylserine)3 transport via ABC system (periplasm), encoded by fepC [b0588] and fepG [b0589] and fepD [b0590] and fepB [b0592].
- 2 Citrate + Fe3+ → Fe(III)dicitrate in the extracellular space. dicitrate Fe(III) binding (spontaneous), spontaneous (no gene).
- Phosphate [periplasm] + H+ [periplasm] → Phosphate [cytosol] + H+ [cytosol]. phosphate transport via symport (periplasmic), encoded by pitA [b3493] or pitB [b2987].
- Chloride [periplasm] → Chloride [cytosol]. chloride ion transport in via diffusion (periplasm), encoded by clcB [b1592].
- Phosphate [cytosol] → Phosphate [periplasm]. phosphate export via facillated diffusion (periplasm), encoded by yjbB [b4020].
- H2O [cytosol] + ATP [cytosol] + selenite [periplasm] → selenite [cytosol] + H+ [cytosol] + ADP [cytosol] + Phosphate [cytosol]. selenite ABC transporter (periplasm), encoded by (cysW [b2423] and cysA [b2422] and cysP [b2425] and cysU [b2424]) or (cysW [b2423] and cysA [b2422] and sbp [b3917] and cysU [b2424]).
- Nicotinamide adenine dinucleotide phosphate - reduced + 2 Fe(III)dicitrate → Nicotinamide adenine dinucleotide phosphate + 2 Fe2+ + 4 Citrate + H+ in the cytosol. Ferric-dicitrate reductase via nadph, encoded by nfeF [b3070].
- aminomethylphosphonate + Acetyl-CoA → 2-N-acetamidomethylphosphonate + Coenzyme A in the cytosol. aminoalkylphosphonate N-acetyltransferase, encoded by phnO [b4093].
- potassium [periplasm] + H+ [periplasm] → potassium [cytosol] + H+ [cytosol]. potassium transport in via proton symport (periplasm), encoded by (trkH [b3849] and sapD [b1291] and trkA [b3290]) or kch [b1250] or (sapD [b1291] and trkG [b1363] and trkA [b3290]) or kup [b3747].
- potassium [cytosol] + H+ [periplasm] → potassium [periplasm] + H+ [cytosol]. potassium transport out via proton antiport (periplasm), encoded by kefB [b3350] or kefC [b0047] or chaA [b1216] or mdfA [b0842].
- H2O [cytosol] + ATP [cytosol] + potassium [periplasm] → H+ [cytosol] + ADP [cytosol] + potassium [cytosol] + Phosphate [cytosol]. Potassium ABC transporter (periplasm) (EC 3.6.3.10, 3.6.3.12), encoded by (kdpA [b0698] and kdpB [b0697] and kdpC [b0696]) or (kdpA [b0698] and kdpC [b0696] and kdpB [b0697] and kdpF [b4513]).
- H+ [periplasm] + Cadmium [cytosol] → Cadmium [periplasm] + H+ [cytosol]. cadmium (Cd+2) transport out via proton antiport (periplasm), encoded by fieF [b3915] or zitB [b0752].
- Cadmium [periplasm] → Cadmium [cytosol]. cadmium (+2) transport in via permease (no H+), encoded by zupT [b3040].
- H2O [cytosol] + Cadmium [cytosol] + ATP [cytosol] → Cadmium [periplasm] + ADP [cytosol] + Phosphate [cytosol] + H+ [cytosol]. Cadmium (Cd+2) ABC transporter (periplasm) (EC 3.6.3.3, 3.6.3.46), encoded by zntA [b3469].
- H2O [cytosol] + ATP [cytosol] + Zinc [periplasm] → H+ [cytosol] + ADP [cytosol] + Phosphate [cytosol] + Zinc [cytosol]. zinc (Zn+2) transport via ABC system (periplasm) (EC 3.6.3.5), encoded by znuB [b1859] and znuC [b1858] and znuA [b1857].
- H2O [cytosol] + ATP [cytosol] + Zinc [cytosol] → Zinc [periplasm] + H+ [cytosol] + ADP [cytosol] + Phosphate [cytosol]. Zinc (Zn+2) ABC transporter, efflux (periplasm) (EC 3.6.3.5), encoded by zntA [b3469].
- Zinc [periplasm] → Zinc [cytosol]. zinc transport in via permease (no H+), encoded by zupT [b3040].
- H+ [periplasm] + Zinc [cytosol] → Zinc [periplasm] + H+ [cytosol]. zinc (Zn+2) transport out via proton antiport (periplasm), encoded by fieF [b3915] or zitB [b0752].
- H2O [cytosol] + ATP [cytosol] + nickel [periplasm] → nickel [cytosol] + H+ [cytosol] + ADP [cytosol] + Phosphate [cytosol]. nickel transport via ABC system (uptake, periplasm) (EC 3.6.3.24), encoded by (nikE [b3480] and nikA [b3476] and nikD [b3479] and nikB [b3477] and nikC [b3478]) or mgtA [b4242].
- H2O [cytosol] + ATP [cytosol] + nickel [cytosol] → H+ [cytosol] + ADP [cytosol] + Phosphate [cytosol] + nickel [periplasm]. Nickle (Ni+2) ABC transporter (periplasm) (EC 3.6.3.24), encoded by zntA [b3469].
- nickel [periplasm] → nickel [cytosol]. nickel (+2) transport in via permease (no H+), encoded by corA [b3816].
- nickel [cytosol] + H+ [periplasm] → H+ [cytosol] + nickel [periplasm]. nickle (Ni+2) transport out via proton antiport (periplasm), encoded by fieF [b3915] or zitB [b0752].
- H+ [periplasm] + Nitrite [periplasm] ⇌ H+ [cytosol] + Nitrite [cytosol]. nitrite transport in via proton symport, reversible (periplasm), encoded by narK [b1223] or nirC [b3367].
- Nitrate [periplasm] + Nitrite [cytosol] → Nitrite [periplasm] + Nitrate [cytosol]. nitrate transport in via nitrite antiport (periplasm), encoded by narK [b1223] or narU [b1469].
- H2O [cytosol] + ATP [cytosol] + Co2+ [cytosol] → H+ [cytosol] + ADP [cytosol] + Phosphate [cytosol] + Co2+ [periplasm]. Cobalt (Co+2) ABC transporter (periplasm), encoded by zntA [b3469].
- Co2+ [periplasm] → Co2+ [cytosol]. cobalt transport in via permease (no H+), encoded by zupT [b3040] or corA [b3816].
- H+ [periplasm] + Co2+ [cytosol] → Co2+ [periplasm] + H+ [cytosol]. cobalt (Co+2) transport out via proton antiport (periplasm), encoded by zitB [b0752] or fieF [b3915].
- Mn2+ [periplasm] → Mn2+ [cytosol]. manganese transport in via permease (no H+), encoded by zupT [b3040].
- Mn2+ [cytosol] + H+ [periplasm] → Mn2+ [periplasm] + H+ [cytosol]. manganese (Mn+2) transport out via proton antiport (periplasm), encoded by fieF [b3915] or zitB [b0752].

Genes: cysW, cysU, cysA, cysP, modB, modC, modA, sbp, trkH, sapD, trkA, kch, trkG, kup, ssuD, fhuD, fhuB, fhuC, fepG, fepB, fepD, fepC, fecE, fecD, fecC, fecB, feoB, fes, tolC, pspE, copA, zntA, cueO, bfr, fhuF, cusC, cusB, cusF, cusA, fieF, zitB, znuB, znuC, znuA, mntH, nikE, nikA, nikD, nikB, nikC, mgtA, kdpA, kdpB, kdpC, kdpF, nhaB, nhaA, amtB, narK, nirC, narU, pstB, pstC, pstS, pstA, grxB, arsC, kefB, kefC, chaA, mdfA, cysZ, zupT, corA, yrbG, clcA, ynfG, ynfH, ynfF, ynfE, nfeF, pitA, pitB, clcB, yjbB, phnO

Subsystem: Inorganic Ion Transport and Metabolism